Purine metabolism in Bordetella parapertussis Bpp5
Subsystem of KBase model GCF_000317935.1, a genome-scale metabolic model of Bordetella parapertussis Bpp5. It holds 46 reactions and 40 genes.
The model file names no subsystems; reactions are grouped by the subsystem or pathway that their identifiers have in BiGG, VMH, KEGG or MetaCyc, so a group may be only a fragment of its pathway.

1. guanosine-3',5'-bis(diphosphate) 3'-diphosphohydrolase, EC 3.1.7.2
   H2O + Guanosine 3',5'-bis(diphosphate) => PPi + GDP  (cytosol)
   Genes: BN117_2707
   KEGG R00336

2. (S)-ureidoglycolate amidohydrolase (decarboxylating), EC 3.5.1.116, 3.5.3.19
   H2O + 2 H+ + Ureidoglycolate => CO2 + 2 NH3 + Glyoxalate  (cytosol)
   Genes: BN117_0654 and BN117_0446
   KEGG R00469

3. ATP:AMP phosphotransferase, EC 2.7.4.3
   ATP + AMP + H+ <=> 2 ADP  (cytosol)
   Genes: BN117_1885
   KEGG R00127

4. AMP phosphoribohydrolase, EC 3.2.2.4
   H2O + AMP <=> ribose-5-phosphate + Adenine  (cytosol)
   Genes: BN117_2700
   KEGG R00182

5. AMP:diphosphate phospho-D-ribosyltransferase, EC 2.4.2.7, 2.4.2.8
   PRPP + Adenine => PPi + AMP + H+  (cytosol)
   Genes: BN117_4094
   KEGG R00190

6. Adenosine:phosphate alpha-D-ribosyltransferase, EC 2.4.2.1
   Phosphate + Adenosine <=> Adenine + Ribose 1-phosphate  (cytosol)
   Genes: BN117_4260
   KEGG R01561

7. Deoxyadenosine:orthophosphate ribosyltransferase, EC 2.4.2.1
   Phosphate + Deoxyadenosine <=> Adenine + deoxyribose-1-phosphate  (cytosol)
   Genes: BN117_4260
   KEGG R02557

8. Deoxyguanosine:orthophosphate ribosyltransferase, EC 2.4.2.1, 2.4.2.4
   Phosphate + Deoxyguanosine <=> Guanine + deoxyribose-1-phosphate  (cytosol)
   Genes: BN117_4260
   KEGG R01969

9. guanosine:phosphate alpha-D-ribosyltransferase, EC 2.4.2.1, 2.4.2.15
   Phosphate + Guanosine <=> Guanine + Ribose 1-phosphate  (cytosol)
   Genes: BN117_4260
   KEGG R02147

10. inosine:phosphate alpha-D-ribosyltransferase, EC 2.4.2.1, 2.4.2.15
   Phosphate + Inosine <=> HYXN + Ribose 1-phosphate  (cytosol)
   Genes: BN117_4260
   KEGG R01863

11. Deoxyinosine:orthophosphate ribosyltransferase, EC 2.4.2.1, 2.4.2.4
   Phosphate + Deoxyinosine <=> HYXN + deoxyribose-1-phosphate  (cytosol)
   Genes: BN117_4260
   KEGG R02748

12. Xanthosine:orthophosphate ribosyltransferase, EC 2.4.2.-, 2.4.2.1
   Phosphate + Xanthosine <=> XAN + Ribose 1-phosphate  (cytosol)
   Genes: BN117_4260
   KEGG R02297

13. 1-(5-Phospho-D-ribosyl)-5-amino-4-imidazolecarboxylate carboxy-lyase, EC 4.1.1.21
   H+ + 5'-Phosphoribosyl-4-carboxy-5-aminoimidazole => CO2 + AIR  (cytosol)
   Genes: (BN117_3452 and BN117_3453) or BN117_3452 or BN117_3453
   KEGG R04209

14. 2-(Formamido)-N1-(5-phosphoribosyl)acetamidine cyclo-ligase (ADP-forming), EC 6.3.3.1
   ATP + 5'-Phosphoribosylformylglycinamidine <=> ADP + Phosphate + H+ + AIR  (cytosol)
   Genes: BN117_1040
   KEGG R04208

15. (S)-Ureidoglycolate:NADP+ oxidoreductase, EC 1.1.1.154
   NADP + Ureidoglycolate <=> NADPH + H+ + Oxalurate  (cytosol)
   Genes: BN117_4156 and BN117_1157 and BN117_2289
   KEGG R02936

16. (S)-Ureidoglycolate:NAD+ oxidoreductase, EC 1.1.1.154, 1.1.1.350
   NAD + Ureidoglycolate <=> NADH + H+ + Oxalurate  (cytosol)
   Genes: BN117_4156 and BN117_1157 and BN117_2289
   KEGG R02935

17. rxn04457
   5-Hydroxy-2-oxo-4-ureido-2,5-dihydro-1H-imidazole-5-carboxylate => CO2 + (R)-Allantoin  (cytosol)
   KEGG R06605

18. 5-phosphoribosylamine:diphosphate phospho-alpha-D-ribosyltransferase (glutamate-amidating), EC 2.4.2.14
   H2O + L-Glutamine + PRPP => PPi + L-Glutamate + H+ + 5-Phosphoribosylamine  (cytosol)
   Genes: BN117_2433
   KEGG R01072

19. 5-Phospho-D-ribosylamine:glycine ligase (ADP-forming), EC 6.3.4.13
   ATP + Glycine + 5-Phosphoribosylamine => ADP + Phosphate + H+ + GAR  (cytosol)
   Genes: BN117_1747
   KEGG R04144

20. 10-Formyltetrahydrofolate:5'-phosphoribosylglycinamide formyltransferase, EC 2.1.2.2
   10-Formyltetrahydrofolate + GAR <=> H+ + Tetrahydrofolate + N-Formyl-GAR  (cytosol)
   Genes: BN117_2054
   KEGG R04325

21. 10-Formyltetrahydrofolate:5'-phosphoribosyl-5-amino-4-imidazolecarboxamide formyltransferase, EC 2.1.2.3
   10-Formyltetrahydrofolate + AICAR <=> Tetrahydrofolate + FAICAR  (cytosol)
   Genes: BN117_1099
   KEGG R04560

22. IMP 1,2-hydrolase (decyclizing), EC 2.1.2.3, 3.5.4.10
   H2O + IMP <=> FAICAR  (cytosol)
   Genes: BN117_1099
   KEGG R01127

23. 5'-Phosphoribosylformylglycinamide:L-glutamine amido-ligase (ADP-forming), EC 6.3.5.3
   H2O + ATP + L-Glutamine + N-Formyl-GAR => ADP + Phosphate + L-Glutamate + H+ + 5'-Phosphoribosylformylglycinamidine  (cytosol)
   Genes: BN117_2189
   KEGG R04463

24. ATP:GDP phosphotransferase, EC 2.7.4.6
   ATP + GDP <=> ADP + GTP  (cytosol)
   Genes: BN117_2931
   KEGG R00330

25. IMP:L-aspartate ligase (GDP-forming), EC 6.3.4.4
   GTP + L-Aspartate + IMP => Phosphate + GDP + 2 H+ + Adenylosuccinate  (cytosol)
   Genes: BN117_2917
   KEGG R01135

26. N6-(1,2-dicarboxyethyl)AMP AMP-lyase (fumarate-forming), EC 4.3.2.2
   Adenylosuccinate <=> AMP + Fumarate  (cytosol)
   Genes: BN117_1832
   KEGG R01083

27. 1-(5'-Phosphoribosyl)-5-amino-4-(N-succinocarboxamide)-imidazole AMP-lyase, EC 4.3.2.2
   SAICAR <=> H+ + Fumarate + AICAR  (cytosol)
   Genes: BN117_1832
   KEGG R04559

28. P1,P4-bis(5'-adenosyl)-tetraphosphate nucleotidebisphosphohydrolase, EC 3.6.1.41
   H2O + AppppA => 2 ADP  (cytosol)
   Genes: BN117_4001
   KEGG R00125

29. ATP:(d)GMP phosphotransferase, EC 2.7.4.12, 2.7.4.8
   ATP + H+ + dGMP <=> ADP + dGDP  (cytosol)
   Genes: BN117_2705
   KEGG R02090

30. ATP:dGDP phosphotransferase, EC 2.7.4.6
   ATP + dGDP <=> ADP + dGTP  (cytosol)
   Genes: BN117_2931
   KEGG R01857

31. 1-(5-Phosphoribosyl)-5-amino-4-carboxyimidazole:L-aspartate ligase (ADP-forming), EC 6.3.2.6
   ATP + L-Aspartate + 5'-Phosphoribosyl-4-carboxy-5-aminoimidazole => ADP + Phosphate + H+ + SAICAR  (cytosol)
   Genes: BN117_3458
   KEGG R04591

32. ATP:IDP phosphotransferase, EC 2.7.4.6
   ATP + IDP <=> ADP + ITP  (cytosol)
   Genes: BN117_2931
   KEGG R00722

33. ADPribose ribophosphohydrolase, EC 3.6.1.-, 3.6.1.13, 3.6.1.21
   H2O + ADPribose => AMP + 2 H+ + ribose-5-phosphate  (cytosol)
   Genes: BN117_3049
   KEGG R01054_C00117xC03736

34. 2'-Deoxyadenosine 5'-diphosphate:oxidized-thioredoxin 2'-oxidoreductase, EC 1.17.4.1
   ADP + trdrd => H2O + dADP + trdox  (cytosol)
   Genes: BN117_3978 or BN117_3977
   KEGG R02017

35. ATP:dAMP phosphotransferase, EC 2.7.4.11, 2.7.4.3
   ATP + H+ + dAMP <=> ADP + dADP  (cytosol)
   Genes: BN117_1885
   KEGG R01547

36. ATP:dADP phosphotransferase, EC 2.7.4.6
   ATP + dADP <=> ADP + dATP  (cytosol)
   Genes: BN117_2931
   KEGG R01137

37. ATP:sulfate adenylyltransferase, EC 2.7.7.4
   ATP + Sulfate <=> PPi + APS  (cytosol)
   Genes: BN117_1677 or BN117_1678
   KEGG R00529

38. ATP:GTP 3'-diphosphotransferase, EC 2.7.6.5
   ATP + GTP <=> AMP + 2 H+ + Guanosine 5'-triphosphate,3'-diphosphate  (cytosol)
   Genes: BN117_3289 or BN117_2707
   KEGG R00429

39. ATP diphosphate-lyase (cyclizing; 3',5'-cyclic-AMP-forming), EC 4.6.1.1
   ATP => PPi + H+ + cAMP  (cytosol)
   Genes: BN117_0889 or BN117_0889
   KEGG R00089

40. Urea amidohydrolase, EC 3.5.1.5
   H2O + 2 H+ + Urea => CO2 + 2 NH3  (cytosol)
   Genes: (BN117_3932 and BN117_3929 and BN117_3930) or (BN117_3928 and BN117_3933 and BN117_3926 and BN117_3927)
   KEGG R00131

41. IMP:NAD+ oxidoreductase, EC 1.1.1.205
   H2O + NAD + IMP <=> NADH + H+ + XMP  (cytosol)
   Genes: BN117_2204
   KEGG R01130

42. Xanthosine-5'-phosphate:ammonia ligase (AMP-forming), EC 6.3.4.1, 6.3.5.2
   ATP + NH3 + XMP => PPi + AMP + 3 H+ + GMP  (cytosol)
   KEGG R01230

43. ATP:GMP phosphotransferase, EC 2.7.4.8
   ATP + H+ + GMP <=> ADP + GDP  (cytosol)
   Genes: BN117_2705
   KEGG R00332

44. 2'-Deoxyguanosine 5'-diphosphate:oxidized-thioredoxin 2'-oxidoreductase, EC 1.17.4.1
   GDP + trdrd => H2O + dGDP + trdox  (cytosol)
   Genes: BN117_3978 or BN117_3977
   KEGG R02019

45. Deoxyadenosine aminohydrolase, EC 3.5.4.4
   H2O + H+ + Deoxyadenosine => NH3 + Deoxyinosine  (cytosol)
   Genes: BN117_3614
   KEGG R02556

46. Adenosine aminohydrolase, EC 3.5.4.4
   H2O + H+ + Adenosine => NH3 + Inosine  (cytosol)
   Genes: BN117_3614
   KEGG R01560

Genes: BN117_4260, BN117_1832, BN117_2707, BN117_0654, BN117_0446, BN117_1885, BN117_2700, BN117_3452, BN117_3453, BN117_4156, BN117_1157, BN117_2289, BN117_4094, BN117_2433, BN117_2931, BN117_2917, BN117_4001, BN117_2705, BN117_3458, BN117_1099, BN117_3049, BN117_1747, BN117_3978, BN117_3977, BN117_1677, BN117_1678, BN117_3289, BN117_0889, BN117_3932, BN117_3929, BN117_3930, BN117_3928, BN117_3933, BN117_3926, BN117_3927, BN117_1040, BN117_2204, BN117_2189, BN117_2054, BN117_3614